Valine, leucine, and isoleucine metabolism in Lachnoclostridium nov ERR2230076
Subsystem of AGORA2 Lachnoclostridium nov ERR2230076, a genome-scale metabolic model of Lachnoclostridium nov ERR2230076, version 2.01. It holds 20 reactions and 12 genes.
Reactions are grouped by the subsystem they have in other AGORA2 strains.

reaction | equation | compartment | EC | gene rule | PMID
(R)-2,3-Dihydroxy-3-methylpentanoate:NADP+ oxidoreductase | (R)-2,3-Dihydroxy-3-methylpentanoate + NADP+ ⇌ (R)-3-Hydroxy-3-methyl-2-oxopentanoate + H+ + NADPH | cytoplasm | 1.1.1.86 | ERR2230076.contigs.RAST.CDS.1474 | -
(S)-2-Aceto-2-hydroxybutanoate isomerase | (S)-2-Aceto-2-hydroxybutanoate ⇌ (R)-3-Hydroxy-3-methyl-2-oxopentanoate | cytoplasm | 1.1.1.86, 5.4.99.3 | ERR2230076.contigs.RAST.CDS.1474 | -
dihydroxy-acid dehydratase (2,3-dihydroxy-3-methylbutanoate) | (R)-2,3-Dihydroxy-3-methylbutanoate → 3-methyl-2-oxobutanoate + H2O | cytoplasm | 4.2.1.9 | ERR2230076.contigs.RAST.CDS.2721 or ERR2230076.contigs.RAST.CDS.1321 or ERR2230076.contigs.RAST.CDS.1144 | -
3-methyl-2-oxobutanoate synthase | 3-Carboxy-3-hydroxy-4-methylpentanoate + CoA + H+ ⇌ 3-methyl-2-oxobutanoate + Acetyl-CoA + H2O | cytoplasm | 2.3.3.13, 4.1.3.12 | ERR2230076.contigs.RAST.CDS.3319 | -
Valine Transaminase | 2-Oxoglutarate + L-valine ⇌ 3-methyl-2-oxobutanoate + L-glutamate | cytoplasm | 2.6.1.42, 2.6.1.6 | ERR2230076.contigs.RAST.CDS.450 | -
Isoleucine Transaminase | 2-Oxoglutarate + L-isoleucine ⇌ 3-methyl-2-oxopentanoate + L-glutamate | cytoplasm | 2.6.1.42 | ERR2230076.contigs.RAST.CDS.450 | -
2-oxoisovalerate dehydrogenase (acylating; 3-methyl-2-oxopentanoate) | 3-methyl-2-oxopentanoate + CoA + NAD+ → 2-methylbutanoyl-CoA(4-) + CO2 + NADH | cytoplasm | 1.2.1.25 | - | -
Leucine Transaminase | 2-Oxoglutarate + L-leucine ⇌ 4-methyl-2-oxopentanoate + L-glutamate | cytoplasm | 2.6.1.42, 2.6.1.6, 2.6.1.67 | ERR2230076.contigs.RAST.CDS.450 | -
2-oxoisovalerate dehydrogenase (acylating; 4-methyl-2-oxopentaoate) | 4-methyl-2-oxopentanoate + CoA + NAD+ ⇌ CO2 + Isovaleryl-CoA + NADH | cytoplasm | 1.2.1.25 | - | -
Dihydroxy-acid dehydratase (2,3-dihydroxy-3-methylpentanoate) | (R)-2,3-Dihydroxy-3-methylpentanoate → 3-methyl-2-oxopentanoate + H2O | cytoplasm | 4.2.1.9 | ERR2230076.contigs.RAST.CDS.1144 or ERR2230076.contigs.RAST.CDS.1321 or ERR2230076.contigs.RAST.CDS.2721 | -
3-isopropylmalate dehydrogenase (EC 1.1.1.85) | 3-Carboxy-2-hydroxy-4-methylpentanoate + NAD+ ⇌ 3-Carboxy-4-methyl-2-oxopentanoate + H+ + NADH | cytoplasm | 1.1.1.85 | ERR2230076.contigs.RAST.CDS.1143 | -
3-isopropylmalate dehydratase | 3-Carboxy-2-hydroxy-4-methylpentanoate ⇌ 2-Isopropylmaleate + H2O | cytoplasm | 4.2.1.33 | ERR2230076.contigs.RAST.CDS.1476 or ERR2230076.contigs.RAST.CDS.1475 or (ERR2230076.contigs.RAST.CDS.1475 and ERR2230076.contigs.RAST.CDS.1476) | -
2-isopropylmalate hydratase | 2-Isopropylmaleate + H2O ⇌ 3-Carboxy-3-hydroxy-4-methylpentanoate | cytoplasm | 4.2.1.33 | ERR2230076.contigs.RAST.CDS.1476 or ERR2230076.contigs.RAST.CDS.1475 or (ERR2230076.contigs.RAST.CDS.1476 and ERR2230076.contigs.RAST.CDS.1475) | -
ketol-acid reductoisomerase (2,3-dihydroxy-3-methylbutanoate) | (R)-2,3-Dihydroxy-3-methylbutanoate + NADP+ ⇌ (S)-2-Acetolactate + H+ + NADPH | cytoplasm | 1.1.1.86 | ERR2230076.contigs.RAST.CDS.1474 | -
2-Acetolactate pyruvate-lyase (carboxylating) | (S)-2-Acetolactate + Thiamine diphosphate ⇌ Hydroxy ethyl Thiamin diphosphate + Pyruvate | cytoplasm | 2.2.1.6 | ERR2230076.contigs.RAST.CDS.1145 and ERR2230076.contigs.RAST.CDS.1473 | -
(S)-2-Aceto-2-hydroxybutanoate pyruvate-lyase (carboxylating) | 2-Oxobutanoate + Hydroxy ethyl Thiamin diphosphate ⇌ (S)-2-Aceto-2-hydroxybutanoate + Thiamine diphosphate | cytoplasm | 2.2.1.6 | ERR2230076.contigs.RAST.CDS.1145 and ERR2230076.contigs.RAST.CDS.1473 | -
pyruvatethiamin diphosphate acetaldehydetransferase | H+ + Pyruvate + Thiamine diphosphate → CO2 + Hydroxy ethyl Thiamin diphosphate | cytoplasm | 2.2.1.6 | ERR2230076.contigs.RAST.CDS.1473 and ERR2230076.contigs.RAST.CDS.1145 | -
(S)-2-Acetolactate isomerase | (S)-2-Acetolactate ⇌ 2-Oxo-3-hydroxyisovalerate | cytoplasm | 5.4.99.3, 1.1.1.86 | ERR2230076.contigs.RAST.CDS.1474 | -
ketol-acid reductoisomerase (2,3-dihydroxy-3-methylbutanoate) | (R)-2,3-Dihydroxy-3-methylbutanoate + NADP+ ⇌ 2-Oxo-3-hydroxyisovalerate + H+ + NADPH | cytoplasm | 1.1.1.86 | ERR2230076.contigs.RAST.CDS.1474 | -
2-Methylacetyl-CoA thiolase | 2-methylacetoacetyl-CoA(4-) + CoA → Acetyl-CoA + Propanoyl-CoA | cytoplasm | 2.3.1.16 | ERR2230076.contigs.RAST.CDS.1375 | -